AGORA2 Escherichia coli 2785200: Miscellaneous
Organism: Escherichia coli 2785200
14 reactions and 27 genes.

1. ADP:alpha-D-aldose-1-phosphate adenylyltransferase
   ADP + beta-L-Aldose 1-phosphate ⇌ ADP-aldose + phosphate  (cytosol)
   Genes: WP_001090364.1

2. Amide hydrolase
   Amide + H2O ⇌ R total + Ammonium  (cytosol)
   Genes: EC2785200_RS23275 or WP_001298964.1

3. cyclic 2,3-diphosphoglycerate synthase
   2,3-bisphosphonato-D-glycerate(5-) + ATP + H+ ⇌ ADP + Cyclic 2,3-bisphospho-D-glycerate + phosphate  (cytosol)
   Genes: WP_001219242.1 or EC2785200_RS16590

4. D-Glyceraldehyde 3-phosphate phosphatase
   L-arginine + Glyceraldehyde 3-phosphate ⇌ H+ + L-N2-(2-Carboxyethyl)arginine + phosphate  (cytosol)
   Genes: WP_000357259.1 or EC2785200_RS18905

5. Carboxylic Acid Dissociation, EC 4.2.1.1
   CO2 + H2O ⇌ H+ + Bicarbonate  (cytosol)
   Genes: WP_000651599.1 or WP_000658652.1 or EC2785200_RS02600 or EC2785200_RS03705

6. Peptidylproline Cis-Trans-Isomerase, EC 5.2.1.8
   Peptidylproline-(Omega=0) ⇌ Peptidylproline-(Omega=180)  (cytosol)
   Genes: WP_001669946.1 or WP_001723181.1

7. Aminoacyl-tRNA Aminoacylhydrolase, EC 3.1.1.29
   N-Substituted-Aminoacyl-tRNA + H2O → N-Substituted-Amino-Acid + tRNA  (cytosol)
   Genes: EC2785200_RS22570

8. alcohol:NAD+ oxidoreductase
   2-Hydroxymethylnaphthalene + NAD+ ⇌ 2-Naphthaldehyde + H+ + NADH  (cytosol)
   Genes: EC2785200_RS03640 or EC2785200_RS10220 or EC2785200_RS25180 or WP_000741518.1 or EC2785200_RS08920 or EC2785200_RS21360 or WP_001058802.1

9. alcohol:NAD+ oxidoreductase
   1-Hydroxymethylnaphthalene + NAD+ ⇌ 1-Naphthaldehyde + H+ + NADH  (cytosol)
   Genes: EC2785200_RS03640 or EC2785200_RS10220 or WP_000741518.1 or EC2785200_RS08920 or EC2785200_RS25180 or WP_001058802.1 or EC2785200_RS21360

10. NAD+:peptide-diphthamide N-(ADP-D-ribosyl)transferase
   NAD+ + Peptide diphthamide ⇌ H+ + Nicotinamide + Peptide N-(ADP-D-ribosyl)diphthamide  (cytosol)
   Genes: WP_000477811.1 or EC2785200_RS25740

11. primary_alcohol:NAD+ oxidoreductase
   Primary alcohol + NAD+ ⇌ Aldehyde + H+ + NADH  (cytosol)
   Genes: EC2785200_RS03640 or EC2785200_RS10220 or EC2785200_RS25180 or WP_000741518.1 or EC2785200_RS08920 or WP_001058802.1 or EC2785200_RS21360

12. [Acetyl-CoA carboxylase] phosphate phosphohydrolase
   [Acetyl-CoA carboxylase] phosphate + H2O ⇌ [Acetyl-CoA carboxylase] + H+ + phosphate  (cytosol)
   Genes: WP_000057871.1 or WP_001723658.1

13. Peroxidase (Multiple Substrates), EC 1.11.1.21, 1.11.1.6, 1.11.1.7
   Hydrogen peroxide + methanol → formaldehyde + 2 H2O  (cytosol)
   Genes: (EC2785200_RS23195 or EC2785200_RS11465) or EC2785200_RS23195

14. Secondary_alcohol:NAD+ oxidoreductase
   Secondary alcohol + NAD+ ⇌ H+ + Ketone + NADH  (cytosol)
   Genes: EC2785200_RS03640 or EC2785200_RS10220 or EC2785200_RS21360 or WP_001058802.1 or EC2785200_RS08920 or WP_000741518.1 or EC2785200_RS25180